Pyrimidine metabolism in an organism or community that the file does not name
Subsystem of 947_or_mb1_mdr_rdr_dp_mb2_lib_bz_fix (JorgeAEP/JorgeEspejel_MasterThesis), a genome-scale metabolic model of an organism or community that the file does not name. It holds 3 reactions and 4 genes.
The model file names no subsystems; reactions are grouped by the subsystem or pathway that their identifiers have in BiGG, VMH, KEGG or MetaCyc, so a group may be only a fragment of its pathway.

- CTP + H2O + H+ -> Ammonium + UTP in the cytosol. DCTP deaminase (EC 3.5.4.13), encoded by BCAAOG_02197.
- 5,6-dihydrouracil + H2O -> N-Carbamoyl-beta-alanine + H+ in the cytosol. Dihydropyrimidinase (EC 3.5.2.2), encoded by BCAAOG_01540 or BCAAOG_03425.
- N-Carbamoyl-beta-alanine + H2O + 2 H+ -> Beta-Alanine + CO2 + Ammonium in the cytosol. Beta-ureidopropionase (EC 3.5.1.6), encoded by BCAAOG_02985.

Genes: BCAAOG_02985, BCAAOG_02197, BCAAOG_01540, BCAAOG_03425